Pathway: Metabolic pathways - Shewanella xiamenensis (part 7 of 8)
KEGG pathway sxm01100
Organism: Shewanella xiamenensis (Prokaryotes > Bacteria > other Gammaproteobacteria > Shewanella)
The steps and any description are KEGG's general ones. This genome's genes are matched to them by orthology.

Further reactions
  3-Methyl-2-oxobutanoic acid <=> [Dihydrolipoyllysine-residue (2-methylpropanoyl)transferase] S-(2-methylpropanoyl)dihydrolipoyllysine. 3-Methyl-2-oxobutanoic acid + Enzyme N6-(lipoyl)lysine <=> [Dihydrolipoyllysine-residue (2-methylpropanoyl)transferase] S-(2-methylpropanoyl)dihydrolipoyllysine + CO2 (R01701, EC 1.2.4.4). Catalysed by 2-oxoisovalerate dehydrogenase E1 component subunit alpha: MKD32_10420; 2-oxoisovalerate dehydrogenase E1 component subunit beta: MKD32_10415.
  2-Oxobutanoate <=> 2-(alpha-Hydroxypropyl)thiamine diphosphate. 2-Oxobutanoate + Thiamin diphosphate <=> 2-(alpha-Hydroxypropyl)thiamine diphosphate + CO2 (R10996, EC 1.2.4.4). Catalysed by 2-oxoisovalerate dehydrogenase E1 component subunit alpha: MKD32_10420; 2-oxoisovalerate dehydrogenase E1 component subunit beta: MKD32_10415.
  2-(alpha-Hydroxypropyl)thiamine diphosphate <=> Enzyme N6-(S-propyldihydrolipoyl)lysine. 2-(alpha-Hydroxypropyl)thiamine diphosphate + Enzyme N6-(lipoyl)lysine <=> Enzyme N6-(S-propyldihydrolipoyl)lysine + Thiamin diphosphate (R10997, EC 1.2.4.4). Catalysed by 2-oxoisovalerate dehydrogenase E1 component subunit alpha: MKD32_10420; 2-oxoisovalerate dehydrogenase E1 component subunit beta: MKD32_10415.
  (S)-3-Methyl-2-oxopentanoic acid <=> L-Isoleucine. L-Isoleucine + NAD+ + H2O <=> (S)-3-Methyl-2-oxopentanoic acid + Ammonia + NADH + H+ (R02196, EC 1.4.1.9). Catalysed by leucine dehydrogenase: MKD32_08835.
  (S)-3-Methyl-2-oxopentanoic acid <=> [Dihydrolipoyllysine-residue (2-methylpropanoyl)transferase] S-(2-methylbutanoyl)dihydrolipoyllysine. (S)-3-Methyl-2-oxopentanoic acid + Enzyme N6-(lipoyl)lysine <=> [Dihydrolipoyllysine-residue (2-methylpropanoyl)transferase] S-(2-methylbutanoyl)dihydrolipoyllysine + CO2 (R04225, EC 1.2.4.4). Catalysed by 2-oxoisovalerate dehydrogenase E1 component subunit alpha: MKD32_10420; 2-oxoisovalerate dehydrogenase E1 component subunit beta: MKD32_10415.
  (S)-2-Methylbutanoyl-CoA <=> [Dihydrolipoyllysine-residue (2-methylpropanoyl)transferase] S-(2-methylbutanoyl)dihydrolipoyllysine. (S)-2-Methylbutanoyl-CoA + Enzyme N6-(dihydrolipoyl)lysine <=> CoA + [Dihydrolipoyllysine-residue (2-methylpropanoyl)transferase] S-(2-methylbutanoyl)dihydrolipoyllysine (R03174, EC 2.3.1.168). Catalysed by 2-oxoisovalerate dehydrogenase E2 component (dihydrolipoyl transacylase): MKD32_10410.
  D-Fructose <=> D-Fructose 6-phosphate. ATP + D-Fructose <=> ADP + D-Fructose 6-phosphate (R00760, EC 2.7.1.4). Catalysed by fructokinase: MKD32_00390, mak (MKD32_13595).
  D-Fructose 1-phosphate <=> Glycerone phosphate. D-Fructose 1-phosphate <=> Glycerone phosphate + D-Glyceraldehyde (R02568, EC 4.1.2.13). Catalysed by fructose-bisphosphate aldolase, class II: fba.
  alpha-D-Glucose <=> beta-D-Glucose (R01602, EC 5.1.3.3). Catalysed by aldose 1-epimerase: MKD32_10065, MKD32_17800.
  alpha-D-Glucose <=> Dextrin. Dextrin + H2O <=> D-Glucose + Dextrin (R01791, EC 3.2.1.3). Catalysed by glucoamylase: MKD32_09610.
  alpha-D-Glucose 6-phosphate <=> alpha-D-Glucose. Protein N(pi)-phospho-L-histidine + D-Glucose <=> Protein histidine + alpha-D-Glucose 6-phosphate (R02738, EC 2.7.1.199). Catalysed by sugar PTS system EIIA component: crr (MKD32_11190); glucose PTS system EIICB or EIICBA component: MKD32_13745.
  CTP <=> CMP. CTP + H2O <=> CMP + Diphosphate (R00515, EC 3.6.1.9, 3.6.1.-). Catalysed by nucleoside triphosphate diphosphatase: mazG; nucleoside triphosphate pyrophosphatase: MKD32_02995.
  CMP <=> Cytosine. CMP + H2O <=> Cytosine + D-Ribose 5-phosphate (R00510, EC 3.2.2.10). Catalysed by pyrimidine/purine-5'-nucleotide nucleosidase: ppnN.
  CMP <=> Cytidine. CMP + H2O <=> Cytidine + Orthophosphate (R00511, EC 3.1.3.5, 3.1.3.-). Catalysed by 5'-nucleotidase: MKD32_06360; 5'-nucleotidase: MKD32_08485; 5'/3'-nucleotidase: surE; pyrimidine 5'-nucleotidase: yjjG (MKD32_18970); 5'-nucleotidase / UDP-sugar diphosphatase: ushA.
  Cytidine <=> Uridine. Cytidine + H2O <=> Uridine + Ammonia (R01878, EC 3.5.4.5). Catalysed by cytidine deaminase: cdd (MKD32_08350).
  Uridine <=> Uracil. Uridine + H2O <=> Uracil + D-Ribose (R01080, EC 3.2.2.3, 3.2.2.8). Catalysed by pyrimidine-specific ribonucleoside hydrolase: rihA (MKD32_17260).
  Uracil <=> Cytosine. Cytosine + H2O <=> Uracil + Ammonia (R00974, EC 3.5.4.1). Catalysed by cytosine/creatinine deaminase: MKD32_14615.
  Cytidine <=> Cytosine. Cytidine + H2O <=> Cytosine + D-Ribose (R02137, EC 3.2.2.8). Catalysed by pyrimidine-specific ribonucleoside hydrolase: rihA.
  Cytidine <=> Cytosine. Cytidine + Orthophosphate <=> Cytosine + alpha-D-Ribose 1-phosphate (R02296, EC 2.4.2.2). Catalysed by purine/pyrimidine-nucleoside phosphorylase: MKD32_01555.
  CDP <=> CMP. ATP + CMP <=> ADP + CDP (R00512, EC 2.7.4.25). Catalysed by CMP/dCMP kinase: cmk (MKD32_09870).
  dCTP <=> dUTP. dCTP + H2O <=> dUTP + Ammonia (R02325, EC 3.5.4.13). Catalysed by dCTP deaminase: dcd (MKD32_11555).
  dUDP <=> dUMP. ATP + dUMP <=> ADP + dUDP (R02098, EC 2.7.4.9). Catalysed by dTMP kinase: tmk.
  dUTP <=> UTP. UTP + Formate <=> dUTP + CO2 + H2O (R11635, EC 1.1.98.6). Catalysed by ribonucleoside-triphosphate reductase (formate): nrdD.
  CTP <=> dCTP. CTP + Formate <=> dCTP + CO2 + H2O (R11636, EC 1.1.98.6). Catalysed by ribonucleoside-triphosphate reductase (formate): nrdD.
  Glutaconyl-1-CoA <=> Crotonoyl-CoA. Glutaconyl-1-CoA <=> Crotonoyl-CoA + CO2 (R03028, EC 1.3.8.6, 7.2.4.5). Catalysed by carboxybiotin decarboxylase: MKD32_08125.
  L-Serine <=> Dehydroalanine. L-Serine <=> Dehydroalanine + H2O (R00590, EC 4.3.1.17). Catalysed by L-serine dehydratase: MKD32_11015.
  L-Serine <=> 5,10-Methylenetetrahydromethanopterin. L-Serine + 5,6,7,8-Tetrahydromethanopterin <=> 5,10-Methylenetetrahydromethanopterin + Glycine + H2O (R09099, EC 2.1.2.1). Catalysed by glycine hydroxymethyltransferase: MKD32_05455.
  D-Glycerate <=> 2-Hydroxy-3-oxopropanoate. D-Glycerate + NAD+ <=> 2-Hydroxy-3-oxopropanoate + NADH + H+ (R01745, EC 1.1.1.60). Catalysed by 2-hydroxy-3-oxopropionate reductase: MKD32_08450.
  D-Glycerate <=> 2-Hydroxy-3-oxopropanoate. D-Glycerate + NADP+ <=> 2-Hydroxy-3-oxopropanoate + NADPH + H+ (R01747, EC 1.1.1.60). Catalysed by 2-hydroxy-3-oxopropionate reductase: MKD32_08450.
  N-Acetyl-D-glucosamine <=> N-Acetyl-alpha-D-glucosamine 1-phosphate. N-Acetyl-D-glucosamine + ATP <=> N-Acetyl-alpha-D-glucosamine 1-phosphate + ADP (R08968, EC 2.7.1.162, 2.7.1.-). Catalysed by N-acetylmuramate 1-kinase: MKD32_04835.
  Chitobiose <=> N-Acetyl-D-glucosamine. Chitobiose + H2O <=> 2 N-Acetyl-D-glucosamine (R00022, EC 3.2.1.52). Catalysed by beta-N-acetylhexosaminidase: nagZ (MKD32_11010); hexosaminidase: MKD32_05315.
  Uroporphyrinogen I <=> Coproporphyrinogen I. Uroporphyrinogen I <=> Coproporphyrinogen I + 4 CO2 (R04972, EC 4.1.1.37). Catalysed by uroporphyrinogen decarboxylase: hemE.
  Heme <=> Heme O. Heme + H2O + trans,trans-Farnesyl diphosphate <=> Heme O + Diphosphate (R07411, EC 2.5.1.141). Catalysed by heme o synthase: cyoE (MKD32_19810), cyoE (MKD32_20005).
  Heme O <=> Heme A. Heme O + H2O + 2 Acceptor <=> Heme A + 2 Reduced acceptor (R07412, EC 1.17.99.9). Catalysed by heme a synthase: MKD32_19805.
  Hydroxyproline <=> L-1-Pyrroline-3-hydroxy-5-carboxylate. Hydroxyproline + NAD+ <=> L-1-Pyrroline-3-hydroxy-5-carboxylate + NADH + H+ (R03291, EC 1.5.1.2). Catalysed by pyrroline-5-carboxylate reductase: proC.
  Hydroxyproline <=> L-1-Pyrroline-3-hydroxy-5-carboxylate. Hydroxyproline + NADP+ <=> L-1-Pyrroline-3-hydroxy-5-carboxylate + NADPH + H+ (R03293, EC 1.5.1.2). Catalysed by pyrroline-5-carboxylate reductase: proC.
  alpha-D-Ribose 1-phosphate <=> D-Ribose 5-phosphate (R01057, EC 5.4.2.2, 5.4.2.7). Catalysed by phosphoglucomutase: pgm; phosphopentomutase: MKD32_15385.
  UMP <=> UTP. UTP + H2O <=> UMP + Diphosphate (R00662, EC 3.6.1.9, 3.6.1.-). Catalysed by nucleoside triphosphate diphosphatase: mazG; nucleoside triphosphate pyrophosphatase: MKD32_02995; UTP pyrophosphatase: MKD32_08175.
  UMP <=> Uridine. UMP + H2O <=> Uridine + Orthophosphate (R00963, EC 3.1.3.5, 3.1.3.-). Catalysed by 5'-nucleotidase: MKD32_06360; 5'-nucleotidase: MKD32_08485; 5'/3'-nucleotidase: surE; pyrimidine 5'-nucleotidase: yjjG; 5'-nucleotidase / UDP-sugar diphosphatase: ushA.
  UMP <=> Uracil. UMP + Diphosphate <=> Uracil + 5-Phospho-alpha-D-ribose 1-diphosphate (R00966, EC 2.4.2.9). Catalysed by uracil phosphoribosyltransferase: upp (MKD32_08500).
  UMP <=> Uracil. UMP + H2O <=> Uracil + D-Ribose 5-phosphate (R12955, EC 3.2.2.10). Catalysed by pyrimidine/purine-5'-nucleotide nucleosidase: ppnN.
  Riboflavin <=> FMN. FMN + H2O <=> Riboflavin + Orthophosphate (R00548, EC 3.1.3.102). Catalysed by FMN hydrolase / 5-amino-6-(5-phospho-D-ribitylamino)uracil phosphatase: MKD32_02195.
  Thiamin diphosphate <=> Thiamin monophosphate. Thiamin diphosphate + H2O <=> Thiamin monophosphate + Orthophosphate (R00615, EC 3.6.1.-). Catalysed by ribosome biogenesis GTPase / thiamine phosphate phosphatase: rsgA.
  Thiamin diphosphate <=> Thiamin triphosphate. Thiamin diphosphate + ADP <=> Thiamin triphosphate + AMP (R11319, EC 2.7.4.3). Catalysed by adenylate kinase: adk.
  Inositol 1-phosphate <=> myo-Inositol. Inositol 1-phosphate + H2O <=> myo-Inositol + Orthophosphate (R01185, EC 3.1.3.25). Catalysed by myo-inositol-1(or 4)-monophosphatase: suhB.
  2-Polyprenyl-6-methoxyphenol <=> 2-Polyprenyl-6-methoxy-1,4-benzoquinone. 2-Polyprenyl-6-methoxyphenol + Oxygen <=> 2-Polyprenyl-6-methoxy-1,4-benzoquinone + H2O (R08773, EC 1.14.13.-). Catalysed by 2-octaprenyl-6-methoxyphenol hydroxylase: ubiH.
  2-Polyprenyl-6-methoxy-1,4-benzoquinone <=> 2-Polyprenyl-3-methyl-6-methoxy-1,4-benzoquinone. 2-Polyprenyl-6-methoxy-1,4-benzoquinone + S-Adenosyl-L-methionine <=> 2-Polyprenyl-3-methyl-6-methoxy-1,4-benzoquinone + S-Adenosyl-L-homocysteine (R08774). Catalysed by demethylmenaquinone methyltransferase / 2-methoxy-6-polyprenyl-1,4-benzoquinol methylase: ubiE.
  2-Polyprenyl-3-methyl-6-methoxy-1,4-benzoquinone <=> 2-Polyprenyl-3-methyl-5-hydroxy-6-methoxy-1,4-benzoquinone. 2-Polyprenyl-3-methyl-6-methoxy-1,4-benzoquinone + Reduced acceptor + Oxygen <=> 2-Polyprenyl-3-methyl-5-hydroxy-6-methoxy-1,4-benzoquinone + Acceptor + H2O (R08775, EC 1.14.13.-). Catalysed by 3-demethoxyubiquinol 3-hydroxylase: MKD32_15580.
  Links Ubiquinol and Ubiquinone. 2 Ubiquinol + Oxygen + 4 H+ <=> 2 Ubiquinone + 2 H2O + 4 H+ (R11325, EC 7.1.1.7). Catalysed by cytochrome bd ubiquinol oxidase subunit I: MKD32_06440; cytochrome bd ubiquinol oxidase subunit II: cydB (MKD32_06445).
  Links Ubiquinol and Ubiquinone. 2 Ubiquinol + Oxygen + 8 H+ <=> 2 Ubiquinone + 2 H2O + 8 H+ (R11335, EC 7.1.1.3). Catalysed by cytochrome o ubiquinol oxidase subunit II: cyoA (MKD32_19985); cytochrome o ubiquinol oxidase subunit I: cyoB (MKD32_19990).
  meso-2,6-Diaminoheptanedioate <=> UDP-N-acetylmuramoyl-L-alanyl-gamma-D-glutamyl-meso-2,6-diaminopimelate. ATP + UDP-N-acetylmuramoyl-L-alanyl-D-glutamate + meso-2,6-Diaminoheptanedioate <=> ADP + Orthophosphate + UDP-N-acetylmuramoyl-L-alanyl-gamma-D-glutamyl-meso-2,6-diaminopimelate (R02788, EC 6.3.2.13). Catalysed by UDP-N-acetylmuramoyl-L-alanyl-D-glutamate--2,6-diaminopimelate ligase: murE (MKD32_02465).
  UDP-N-acetylmuramoyl-L-alanyl-gamma-D-glutamyl-meso-2,6-diaminopimelate <=> UDP-N-acetylmuramoyl-L-alanyl-D-glutamyl-6-carboxy-L-lysyl-D-alanyl-D-alanine. ATP + UDP-N-acetylmuramoyl-L-alanyl-gamma-D-glutamyl-meso-2,6-diaminopimelate + D-Alanyl-D-alanine <=> ADP + Orthophosphate + UDP-N-acetylmuramoyl-L-alanyl-D-glutamyl-6-carboxy-L-lysyl-D-alanyl-D-alanine (R04617, EC 6.3.2.10). Catalysed by UDP-N-acetylmuramoyl-tripeptide--D-alanyl-D-alanine ligase: murF (MKD32_02470).
  UDP-N-acetylmuramoyl-L-alanyl-D-glutamyl-6-carboxy-L-lysyl-D-alanyl-D-alanine <=> Undecaprenyl-diphospho-N-acetylmuramoyl-L-alanyl-D-glutamyl-meso-2,6-diaminopimeloyl-D-alanyl-D-alanine. UDP-N-acetylmuramoyl-L-alanyl-D-glutamyl-6-carboxy-L-lysyl-D-alanyl-D-alanine + di-trans,poly-cis-Undecaprenyl phosphate <=> UMP + Undecaprenyl-diphospho-N-acetylmuramoyl-L-alanyl-D-glutamyl-meso-2,6-diaminopimeloyl-D-alanyl-D-alanine (R05630, EC 2.7.8.13). Catalysed by phospho-N-acetylmuramoyl-pentapeptide-transferase: mraY (MKD32_02475).
  Undecaprenyl-diphospho-N-acetylmuramoyl-L-alanyl-D-glutamyl-meso-2,6-diaminopimeloyl-D-alanyl-D-alanine <=> Undecaprenyl-diphospho-N-acetylmuramoyl-(N-acetylglucosamine)-L-alanyl-D-glutamyl-meso-2,6-diaminopimeloyl-D-alanyl-D-alanine. Undecaprenyl-diphospho-N-acetylmuramoyl-L-alanyl-D-glutamyl-meso-2,6-diaminopimeloyl-D-alanyl-D-alanine + UDP-N-acetyl-alpha-D-glucosamine <=> Undecaprenyl-diphospho-N-acetylmuramoyl-(N-acetylglucosamine)-L-alanyl-D-glutamyl-meso-2,6-diaminopimeloyl-D-alanyl-D-alanine + UDP (R05032, EC 2.4.1.227). Catalysed by UDP-N-acetylglucosamine--N-acetylmuramyl-(pentapeptide) pyrophosphoryl-undecaprenol N-acetylglucosamine transferase: murG (MKD32_02490).
  UDP-glucose <=> D-Glucose 1-phosphate. UDP-glucose + H2O <=> UMP + D-Glucose 1-phosphate (R00287, EC 3.6.1.9). Catalysed by nucleoside triphosphate diphosphatase: mazG.
  Sucrose <=> D-Glucose + D-Fructose. Sucrose + H2O <=> D-Fructose + D-Glucose (R00801, EC 3.2.1.20). Catalysed by alpha-glucosidase: MKD32_08905, MKD32_09645.
  Sucrose <=> D-Glucose 1-phosphate. Sucrose + Orthophosphate <=> D-Fructose + D-Glucose 1-phosphate (R00803, EC 2.4.1.7). Catalysed by sucrose phosphorylase: gtfA (MKD32_00375).
  L-Arabinonate <=> 2-Dehydro-3-deoxy-L-arabinonate. L-Arabinonate <=> 2-Dehydro-3-deoxy-L-arabinonate + H2O (R02522, EC 4.2.1.25). Catalysed by L-arabonate dehydrase: MKD32_10055.
  L-Arabinose <=> L-Ribulose (R01761, EC 5.3.1.4). Catalysed by L-arabinose isomerase: araA (MKD32_10030).
  O-Succinyl-L-homoserine <=> 2-Oxobutanoate. O-Succinyl-L-homoserine + H2O <=> 2-Oxobutanoate + Succinate + Ammonia (R00999, EC 2.5.1.48). Catalysed by cystathionine gamma-synthase: metB.
  O-Succinyl-L-homoserine <=> L-Homocysteine. O-Succinyl-L-homoserine + Hydrogen sulfide <=> L-Homocysteine + Succinate (R01288, EC 2.5.1.48). Catalysed by cystathionine gamma-synthase: metB.
  (Indol-3-yl)acetamide <=> Indole-3-acetate. (Indol-3-yl)acetamide + H2O <=> Indole-3-acetate + Ammonia (R03096, EC 3.5.1.4). Catalysed by amidase: MKD32_16895.
  L-Formylkynurenine <=> Formylanthranilate. L-Formylkynurenine + H2O <=> Formylanthranilate + L-Alanine (R03936, EC 3.7.1.3). Catalysed by kynureninase: MKD32_01715.
  Anthranilate <=> L-Kynurenine. L-Kynurenine + H2O <=> Anthranilate + L-Alanine (R00987, EC 3.7.1.3). Catalysed by kynureninase: MKD32_01715.
  3-Hydroxyanthranilate <=> Cinnavalininate. 2 3-Hydroxyanthranilate + 4 Oxygen <=> Cinnavalininate + 2 Superoxide + 2 Hydrogen peroxide + 2 H+ (R02670, EC 1.11.1.21, 1.11.1.6). Catalysed by catalase: katB, MKD32_13090; catalase-peroxidase: katG.
  Nicotinate D-ribonucleotide <=> Deamino-NAD+. Deamino-NAD+ + H2O <=> AMP + Nicotinate D-ribonucleotide (R03004, EC 3.6.1.9). Catalysed by nucleoside triphosphate diphosphatase: mazG.
  Nicotinate D-ribonucleotide <=> Nicotinate D-ribonucleoside. Nicotinate D-ribonucleotide + H2O <=> Nicotinate D-ribonucleoside + Orthophosphate (R03346, EC 3.1.3.5). Catalysed by 5'-nucleotidase: MKD32_06360; 5'-nucleotidase: MKD32_08485; 5'/3'-nucleotidase: surE; 5'-nucleotidase / UDP-sugar diphosphatase: ushA.
  Nicotinate D-ribonucleoside <=> Nicotinate. Nicotinate D-ribonucleoside + Orthophosphate <=> Nicotinate + alpha-D-Ribose 1-phosphate + H+ (R02295, EC 2.4.2.1). Catalysed by purine-nucleoside phosphorylase: deoD.
  NAD+ <=> NADP+. ATP + NAD+ <=> ADP + NADP+ (R00104, EC 2.7.1.23). Catalysed by NAD+ kinase: nadK (MKD32_14165).
  NAD+ <=> Nicotinamide. NAD+ + Histone N6-acetyl-L-lysine + H2O <=> Nicotinamide + Histone-L-lysine + O-Acetyl-ADP-ribose + H+ (R10633, EC 2.3.1.286). Catalysed by NAD-dependent protein deacetylase/lipoamidase: cobB (MKD32_12290).
  NAD+ <=> Nicotinamide. NAD+ + Protein N6-acetyl-L-lysine + H2O <=> Nicotinamide + Protein lysine + O-Acetyl-ADP-ribose + H+ (R10634, EC 2.3.1.286). Catalysed by NAD-dependent protein deacetylase/lipoamidase: cobB.
  NAD+ <=> NADP+. NADPH + NAD+ + H+ <=> NADP+ + NADH + H+ (R13176, EC 7.1.1.1). Catalysed by proton-translocating NAD(P)+ transhydrogenase subunit alpha: MKD32_04475.
  dGDP <=> dGTP. dGTP + Pyruvate <=> dGDP + Phosphoenolpyruvate (R01858, EC 2.7.1.40). Catalysed by pyruvate kinase: pyk.
  dGDP <=> dGMP. ATP + dGMP <=> ADP + dGDP (R02090, EC 2.7.4.8). Catalysed by guanylate kinase: gmk.
  dCDP <=> dCMP. ATP + dCMP <=> ADP + dCDP (R01665, EC 2.7.4.25). Catalysed by CMP/dCMP kinase: cmk.
  4-Methyl-2-oxopentanoate <=> L-Leucine. L-Leucine + H2O + NAD+ <=> 4-Methyl-2-oxopentanoate + Ammonia + NADH + H+ (R01088, EC 1.4.1.9). Catalysed by leucine dehydrogenase: MKD32_08835.
  Links Enzyme N6-(lipoyl)lysine + 4-Methyl-2-oxopentanoate and [Dihydrolipoyllysine-residue (2-methylpropanoyl)transferase] S-(3-methylbutanoyl)dihydrolipoyllysine. 4-Methyl-2-oxopentanoate + Enzyme N6-(lipoyl)lysine <=> [Dihydrolipoyllysine-residue (2-methylpropanoyl)transferase] S-(3-methylbutanoyl)dihydrolipoyllysine + CO2 (R01702, EC 1.2.4.4). Catalysed by 2-oxoisovalerate dehydrogenase E1 component subunit alpha: MKD32_10420; 2-oxoisovalerate dehydrogenase E1 component subunit beta: MKD32_10415.
  L-Alanine <=> Pyruvate. L-Alanine + NAD+ + H2O <=> Pyruvate + Ammonia + NADH + H+ (R00396, EC 1.4.1.1). Catalysed by alanine dehydrogenase: ald (MKD32_10555).
  L-Alanine <=> D-Alanine (R00401, EC 5.1.1.1). Catalysed by alanine racemase: alr (MKD32_03755).
  Formate <=> CO2. Formate + NAD+ <=> H+ + CO2 + NADH (R00519, EC 1.17.1.9). Catalysed by formate dehydrogenase major subunit: fdhF (MKD32_16440), MKD32_19370, MKD32_19390; formate dehydrogenase iron-sulfur subunit: fdxH (MKD32_00545), fdxH (MKD32_10150), fdh3B (MKD32_19375), fdh3B (MKD32_19395); formate dehydrogenase subunit gamma: MKD32_00550, MKD32_03730, MKD32_10155, MKD32_19260, MKD32_19380, MKD32_19400.
  4-Guanidinobutanamide <=> 4-Guanidinobutanoate. 4-Guanidinobutanamide + H2O <=> 4-Guanidinobutanoate + Ammonia (R03180, EC 3.5.1.4). Catalysed by amidase: MKD32_16895.
  Indole <=> L-Tryptophan. L-Serine + Indole <=> L-Tryptophan + H2O (R00674, EC 4.2.1.20). Catalysed by tryptophan synthase alpha chain: trpA; tryptophan synthase beta chain: trpB.
  Pyridoxal phosphate <=> Pyridoxamine phosphate. Pyridoxamine phosphate + H2O + Oxygen <=> Pyridoxal phosphate + Ammonia + Hydrogen peroxide (R00277, EC 1.4.3.5). Catalysed by pyridoxamine 5'-phosphate oxidase: pdxH.
  O-Phospho-L-serine <=> L-Cysteine. O-Phospho-L-serine + Hydrogen sulfide <=> L-Cysteine + Orthophosphate (R07274, EC 2.5.1.47). Catalysed by cysteine synthase: cysK.
  Thymine <=> Thymidine. Thymidine + Orthophosphate <=> Thymine + 2-Deoxy-D-ribose 1-phosphate (R01570, EC 2.4.2.2, 2.4.2.4). Catalysed by thymidine phosphorylase: deoA (MKD32_15390); purine/pyrimidine-nucleoside phosphorylase: MKD32_01555.
  Thymidine <=> dTMP. ATP + Thymidine <=> ADP + dTMP (R01567, EC 2.7.1.21). Catalysed by thymidine kinase: MKD32_07090.
  dTTP <=> dTMP. dTTP + H2O <=> dTMP + Diphosphate (R11323, EC 3.6.1.9, 3.6.1.-). Catalysed by nucleoside triphosphate diphosphatase: mazG; nucleoside triphosphate pyrophosphatase: MKD32_02995.
  dTMP <=> Thymine. dTMP + H2O <=> Thymine + 2-Deoxy-D-ribose 1-phosphate (R12956, EC 3.2.2.10). Catalysed by pyrimidine/purine-5'-nucleotide nucleosidase: ppnN.
  Thymidine <=> dTMP. dTMP + H2O <=> Thymidine + Orthophosphate (R01569, EC 3.1.3.5, 3.1.3.89, 3.1.3.-). Catalysed by 5'-nucleotidase: MKD32_06360; 5'-nucleotidase: MKD32_08485; 5'/3'-nucleotidase: surE; 5'-deoxynucleotidase: yfbR; pyrimidine 5'-nucleotidase: yjjG; 5'-nucleotidase / UDP-sugar diphosphatase: ushA.
  Coenzyme F420 <=> Coenzyme F420-3. ATP + Coenzyme F420 + L-Glutamate <=> ADP + Coenzyme F420-3 + Orthophosphate (R09401, EC 6.3.2.32). Catalysed by gamma-F420-2:alpha-L-glutamate ligase: MKD32_11265.
  7,8-Diaminononanoate <=> 8-Amino-7-(carboxyamino)nonanoate. 7,8-Diaminononanoate + CO2 <=> 8-Amino-7-(carboxyamino)nonanoate (R12933, EC 6.3.3.3). Catalysed by dethiobiotin synthetase: bioD.
  3-Hydroxypimeloyl-CoA <=> 3-Oxopimeloyl-CoA. 3-Hydroxypimeloyl-CoA + NAD+ <=> 3-Oxopimeloyl-CoA + NADH + H+ (R05305, EC 1.1.1.35). Catalysed by 3-hydroxyacyl-CoA dehydrogenase / enoyl-CoA hydratase / 3-hydroxybutyryl-CoA epimerase: fadJ; 3-hydroxyacyl-CoA dehydrogenase / enoyl-CoA hydratase / 3-hydroxybutyryl-CoA epimerase / enoyl-CoA isomerase: fadB.
  3-Oxopimeloyl-CoA <=> Glutaryl-CoA. 3-Oxopimeloyl-CoA + CoA <=> Glutaryl-CoA + Acetyl-CoA (R05586, EC 2.3.1.16). Catalysed by acetyl-CoA acyltransferase: fadA, fadI.
  Biotin <=> Biotinyl-5'-AMP. ATP + Biotin <=> Diphosphate + Biotinyl-5'-AMP (R01074, EC 6.3.4.15). Catalysed by BirA family transcriptional regulator, biotin operon repressor / biotin---[acetyl-CoA-carboxylase] ligase: birA (MKD32_00980).
  Biotinyl-5'-AMP <=> Holo-[carboxylase]. Biotinyl-5'-AMP + Apo-[carboxylase] <=> AMP + Holo-[carboxylase] (R05145, EC 6.3.4.15). Catalysed by BirA family transcriptional regulator, biotin operon repressor / biotin---[acetyl-CoA-carboxylase] ligase: birA.
  HCO3- <=> CO2. HCO3- + H+ <=> CO2 + H2O (R10092, EC 4.2.1.1). Catalysed by carbonic anhydrase: can (MKD32_09555).
  Starch <=> alpha-D-Glucose. Starch + H2O <=> D-Glucose + Starch (R01790, EC 3.2.1.3). Catalysed by glucoamylase: MKD32_09610.
  Maltose <=> D-Glucose. Maltose + H2O <=> 2 D-Glucose (R00028, EC 3.2.1.20). Catalysed by alpha-glucosidase: MKD32_08905, MKD32_09645.
  Maltose <=> D-Glucose. Amylose + n D-Glucose <=> n Maltose (R05196, EC 2.4.1.25). Catalysed by 4-alpha-glucanotransferase: malQ.
  Tetrahydrobiopterin <=> 4a-Hydroxytetrahydrobiopterin. L-Phenylalanine + Tetrahydrobiopterin + Oxygen <=> L-Tyrosine + 4a-Hydroxytetrahydrobiopterin (R07211, EC 1.14.16.1). Catalysed by phenylalanine-4-hydroxylase: phhA.
  4a-Hydroxytetrahydrobiopterin <=> Dihydrobiopterin. 4a-Hydroxytetrahydrobiopterin <=> Dihydrobiopterin + H2O (R04734, EC 4.2.1.96). Catalysed by 4a-hydroxytetrahydrobiopterin dehydratase: MKD32_13545.
  Tetrahydrobiopterin <=> 7,8-Dihydrobiopterin. Tetrahydrobiopterin + NADP+ <=> 7,8-Dihydrobiopterin + NADPH + H+ (R11765, EC 1.5.1.3). Catalysed by dihydrofolate reductase: folA.
  O-Acetyl-L-serine <=> S-Sulfo-L-cysteine. O-Acetyl-L-serine + Thiosulfate <=> S-Sulfo-L-cysteine + Acetate (R03132, EC 2.5.1.144). Catalysed by S-sulfo-L-cysteine synthase (O-acetyl-L-serine-dependent): cysM (MKD32_04930).
  Reduced FMN <=> Prenylated FMNH2. Dimethylallyl phosphate + Reduced FMN <=> Prenylated FMNH2 + Orthophosphate (R11225, EC 2.5.1.129). Catalysed by flavin prenyltransferase: MKD32_04185.
  L-Ribulose 5-phosphate <=> L-Ribulose. ATP + L-Ribulose <=> ADP + L-Ribulose 5-phosphate (R02439, EC 2.7.1.16). Catalysed by L-ribulokinase: MKD32_10020.
  S-(Hydroxymethyl)glutathione <=> S-Formylglutathione. S-(Hydroxymethyl)glutathione + NAD+ <=> S-Formylglutathione + NADH + H+ (R06983, EC 1.1.1.284). Catalysed by S-(hydroxymethyl)glutathione dehydrogenase / alcohol dehydrogenase: MKD32_11030.
  S-Formylglutathione <=> Formate. S-Formylglutathione + H2O <=> Formate + Glutathione (R00527, EC 3.1.2.12). Catalysed by S-formylglutathione hydrolase: fghA (MKD32_11025).
  Trimethylamine <=> Trimethylamine N-oxide. Trimethylamine + 2 Ferricytochrome c + H2O <=> Trimethylamine N-oxide + 2 Ferrocytochrome c + 2 H+ (R02560, EC 1.7.2.3). Catalysed by trimethylamine-N-oxide reductase (cytochrome c): torA (MKD32_15325).
  Molybdoenzyme molybdenum cofactor <=> Guanylyl molybdenum cofactor. Molybdoenzyme molybdenum cofactor + GTP <=> Guanylyl molybdenum cofactor + Diphosphate (R11581, EC 2.7.7.77). Catalysed by molybdenum cofactor guanylyltransferase: mobA (MKD32_20265).
  Molybdoenzyme molybdenum cofactor <=> Cytidylyl molybdenum cofactor. Molybdoenzyme molybdenum cofactor + CTP <=> Cytidylyl molybdenum cofactor + Diphosphate (R11582, EC 2.7.7.76). Catalysed by molybdenum cofactor cytidylyltransferase: MKD32_07555.
  Acrylic acid <=> Propanoate (R13556, EC 1.3.-.-). Catalysed by acrylate reductase flavoprotein subunit: MKD32_07520, MKD32_14530; acrylate reductase cytochrome subunit: MKD32_07530, MKD32_14535.
  Propanoate <=> Propanoyl-CoA. ATP + Propanoate + CoA <=> AMP + Diphosphate + Propanoyl-CoA (R00925, EC 6.2.1.1, 6.2.1.17). Catalysed by acetyl-CoA synthetase: acs; propionyl-CoA synthetase: MKD32_12460.
  Propanoate <=> Propanoyl phosphate. ATP + Propanoate <=> ADP + Propanoyl phosphate (R01353, EC 2.7.2.1). Catalysed by acetate kinase: ackA.
  myo-Inositol 4-phosphate <=> myo-Inositol. myo-Inositol 4-phosphate + H2O <=> myo-Inositol + Orthophosphate (R01186, EC 3.1.3.25). Catalysed by myo-inositol-1(or 4)-monophosphatase: suhB.
  Agmatine <=> N-Carbamoylputrescine. Agmatine + H2O <=> N-Carbamoylputrescine + Ammonia (R01416, EC 3.5.3.12). Catalysed by agmatine deiminase: aguA (MKD32_16900).
  3,4-Dihydroxymandelaldehyde <=> 3,4-Dihydroxyphenylethyleneglycol. 3,4-Dihydroxyphenylethyleneglycol + NAD+ <=> 3,4-Dihydroxymandelaldehyde + NADH + H+ (R04880, EC 1.1.1.1). Catalysed by S-(hydroxymethyl)glutathione dehydrogenase / alcohol dehydrogenase: MKD32_11030; acetaldehyde dehydrogenase / alcohol dehydrogenase: adhE; alcohol dehydrogenase: yiaY (MKD32_14285).
  Creatinine <=> N-Methylhydantoin. Creatinine + H2O <=> N-Methylhydantoin + Ammonia (R02922, EC 3.5.4.21). Catalysed by cytosine/creatinine deaminase: MKD32_14615.
  L-Glutamate 5-semialdehyde <=> L-Glutamate. L-Glutamate 5-semialdehyde + NAD+ + H2O <=> L-Glutamate + NADH + H+ (R00245, EC 1.2.1.88). Catalysed by RHH-type transcriptional regulator, proline utilization regulon repressor / proline dehydrogenase / delta 1-pyrroline-5-carboxylate dehydrogenase: putA.
  3'-Phosphoadenylyl sulfate <=> Adenylyl sulfate. 3'-Phosphoadenylyl sulfate + H2O <=> Adenylyl sulfate + Orthophosphate (R00508, EC 3.1.3.7). Catalysed by 3'(2'), 5'-bisphosphate nucleotidase: cysQ (MKD32_00900), cysQ (MKD32_13600).
  D-Galactose <=> D-Tagatose (R13545, EC 5.3.1.4). Catalysed by L-arabinose isomerase: araA.
  sn-Glycerol 3-phosphate <=> Glycerone phosphate. sn-Glycerol 3-phosphate + NAD+ <=> Glycerone phosphate + NADH + H+ (R00842, EC 1.1.1.94). Catalysed by glycerol-3-phosphate dehydrogenase (NAD(P)+): gpsA (MKD32_00240).
  sn-Glycerol 3-phosphate <=> Glycerone phosphate. sn-Glycerol 3-phosphate + NADP+ <=> Glycerone phosphate + NADPH + H+ (R00844, EC 1.1.1.94). Catalysed by glycerol-3-phosphate dehydrogenase (NAD(P)+): gpsA.
  sn-Glycerol 3-phosphate <=> Glycerol. ATP + Glycerol <=> ADP + sn-Glycerol 3-phosphate (R00847, EC 2.7.1.30). Catalysed by glycerol kinase: glpK (MKD32_02425).
  sn-Glycerol 3-phosphate <=> Glycerone phosphate. sn-Glycerol 3-phosphate + FAD <=> Glycerone phosphate + FADH2 (R00848, EC 1.1.5.3). Catalysed by glycerol-3-phosphate dehydrogenase: MKD32_16460.
  sn-Glycerol 3-phosphate <=> 1-Acyl-sn-glycerol 3-phosphate. Acyl phosphate + sn-Glycerol 3-phosphate <=> 1-Acyl-sn-glycerol 3-phosphate + Orthophosphate (R12241, EC 2.3.1.275). Catalysed by acyl phosphate:glycerol-3-phosphate acyltransferase: plsY (MKD32_15100).
  1-Organyl-2-lyso-sn-glycero-3-phosphocholine <=> 1-Radyl-2-acyl-sn-glycero-3-phosphocholine. 1-Radyl-2-acyl-sn-glycero-3-phosphocholine + H2O <=> 1-Organyl-2-lyso-sn-glycero-3-phosphocholine + Carboxylate (R07387, EC 3.1.1.4). Catalysed by phospholipase A1/A2: MKD32_04520.
  1,2-Diacyl-sn-glycerol <=> Phosphatidate. ATP + 1,2-Diacyl-sn-glycerol <=> ADP + Phosphatidate (R02240, EC 2.7.1.107). Catalysed by diacylglycerol kinase (ATP): MKD32_11250.
  N-Acetyl-D-glucosamine 6-phosphate <=> D-Glucosamine 6-phosphate. N-Acetyl-D-glucosamine 6-phosphate + H2O <=> D-Glucosamine 6-phosphate + Acetate (R02059, EC 3.5.1.25). Catalysed by N-acetylglucosamine-6-phosphate deacetylase: nagA (MKD32_05330).
  Globotriaosylceramide <=> Globoside. H2O + Globoside <=> N-Acetyl-D-galactosamine + Globotriaosylceramide (R05963, EC 3.2.1.52). Catalysed by hexosaminidase: MKD32_05315.
  GM3 <=> GM2. GM2 + H2O <=> GM3 + N-Acetyl-D-galactosamine (R06004, EC 3.2.1.52). Catalysed by hexosaminidase: MKD32_05315.
  CDP-diacylglycerol <=> Phosphatidylglycerophosphate. CDP-diacylglycerol + sn-Glycerol 3-phosphate <=> CMP + Phosphatidylglycerophosphate (R01801, EC 2.7.8.5). Catalysed by CDP-diacylglycerol---glycerol-3-phosphate 3-phosphatidyltransferase: pgsA (MKD32_12630).
  Phosphatidylglycerophosphate <=> Phosphatidylglycerol. Phosphatidylglycerophosphate + H2O <=> Phosphatidylglycerol + Orthophosphate (R02029, EC 3.1.3.27). Catalysed by phosphatidylglycerophosphatase A: MKD32_05495; phosphatidylglycerophosphatase B: MKD32_02040.
  D-Glucose 6-phosphate <=> D-Fructose 6-phosphate (R00771, EC 5.3.1.9). Catalysed by glucose-6-phosphate isomerase: pgi.
  Lactosylceramide sulfate <=> Gangliotriaosylceramide-II3 sulfate. Gangliotriaosylceramide-II3 sulfate + H2O <=> Lactosylceramide sulfate + N-Acetyl-D-galactosamine (R12963, EC 3.2.1.52). Catalysed by hexosaminidase: MKD32_05315.
